One subsystem of SRR9222338.asm1 (Gibbons-Lab/2021_microbiome_course_data), a genome-scale metabolic model of an organism or community that the file does not name: 67 reactions and 89 genes.
The model file names no subsystems; reactions are grouped by the subsystem or pathway that their identifiers have in BiGG, VMH, KEGG or MetaCyc, so a group may be only a fragment of its pathway.

- Calcium [cytosol] + Sodium [periplasm] <-> Calcium [periplasm] + Sodium [cytosol]. Calcium / sodium antiporter (1:1), encoded by k79_1615_25.
- ATP [cytosol] + Copper [cytosol] + H2O [cytosol] -> ADP [cytosol] + Copper [periplasm] + H+ [cytosol] + Phosphate [cytosol]. Copper (Cu+2) ABC transporter (periplasm) (EC 3.6.3.4), encoded by k79_1174_37 or k79_4280_4.
- Hydrogen cyanide + Thiosulfate -> H+ + Sulfite + Thiocyanate in the periplasm. Cyanide sulfurtransferase (periplasmic) (EC 2.8.1.1), encoded by k79_158_1.
- 2-3-dihydroxybenzoylserine trimer-Fe-III [extracellular space] + H+ [periplasm] -> 2-3-dihydroxybenzoylserine trimer-Fe-III [periplasm] + H+ [cytosol]. 23dhbsz3  Fe III import, encoded by k79_102_52.
- ATP [cytosol] + 2-3-dihydroxybenzoylserine trimer-Fe-III [periplasm] + H2O [cytosol] -> ADP [cytosol] + 2-3-dihydroxybenzoylserine trimer-Fe-III [cytosol] + H+ [cytosol] + Phosphate [cytosol]. 23dhbsz3 Fe III transport via ABC system periplasm, encoded by k79_297_2 and k79_629_85.
- FADH2 + 2 2-3-dihydroxybenzoylserine trimer-Fe-III -> 2 2-3-dihydroxybenzoylserine trimer + FAD + 2 Fe2+ + 4 H+ in the cytosol. Fe3dhbzs3 Fe III reduction and offloading, no gene assigned.
- 2-3-dihydroxybenzoylserine trimer + H2O -> 2-3-dihydroxybenzoylserine dimer + 2,3-dihydroxybenzoylserine + H+ in the cytosol. 23DHBS polymer hydrolase, no gene assigned.
- 2-3-dihydroxybenzoylserine dimer + H2O -> 2 2,3-dihydroxybenzoylserine + H+ in the cytosol. 23DHBS polymer hydrolase, no gene assigned.
- 4 Fe2+ + 4 H+ + O2 -> 4 Iron (Fe3+) + 2 H2O in the cytosol. Ferroxidase (EC 1.16.3.1), encoded by k79_47_5.
- ATP [cytosol] + Fe2+ [periplasm] + H2O [cytosol] -> ADP [cytosol] + Fe2+ [cytosol] + H+ [cytosol] + Phosphate [cytosol]. Iron (II) transport via ABC system (periplasm), encoded by k79_4426_6 or (k79_1498_3 and k79_3506_31 and k79_610_2).
- Fe2+ [periplasm] + H+ [periplasm] -> Fe2+ [cytosol] + H+ [cytosol]. Iron (II) transport in via proton symport (periplasm), encoded by k79_2869_10.
- ATP [cytosol] + Fe(III)dicitrate [periplasm] + H2O [cytosol] -> ADP [cytosol] + 2 Citrate [cytosol] + Iron (Fe3+) [cytosol] + H+ [cytosol] + Phosphate [cytosol]. Iron transport from ferric-dicitrate via ABC system (periplasm), encoded by k79_4207_1 or k79_610_2 or (k79_297_2 and k79_4207_2 and k79_47_15) or (k79_297_2 and k79_4207_2 and k79_629_85) or (k79_297_2 and k79_4259_1 and k79_665_1).
- ATP [cytosol] + Fe-enterobactin [periplasm] + H2O [cytosol] -> ADP [cytosol] + Fe-enterobactin [cytosol] + H+ [cytosol] + Phosphate [cytosol]. Fe-enterobactin transport via ABC system (periplasm) (EC 3.6.3.34), encoded by (k79_297_2 and k79_629_85) or (k79_1174_13 and k79_297_2 and k79_629_85) or (k79_2869_18 and k79_297_2 and k79_629_85) or (k79_297_2 and k79_4207_2 and k79_47_15).
- 2 Fe-enterobactin + Reduced FMN -> 2 Enterochelin + 2 Fe2+ + FMN C17H19N4O9P + 2 H+ in the cytosol. Fe-enterobactin reduction (Fe(III)-unloading), no gene assigned.
- Enterochelin [periplasm] + H+ [periplasm] -> Enterochelin [extracellular space] + H+ [cytosol]. Enterochelin transport (secretion periplasm), no gene assigned.
- 4 Fe2+ + 4 H+ + O2 -> 4 Iron (Fe3+) + 2 H2O in the periplasm. Ferroxidase (EC 1.16.3.1), no gene assigned.
- ATP [cytosol] + Iron (Fe3+) [periplasm] + H2O [cytosol] -> ADP [cytosol] + Iron (Fe3+) [cytosol] + H+ [cytosol] + Phosphate [cytosol]. Iron (III) transport via ABC system (periplasm to cytoplasm) (EC 3.6.3.30), encoded by k79_2869_17 or k79_63_15.
- Hydrogen sulfide + 2 O2 -> 2 H+ + Sulfate in the cytosol. Hydrogen sulfide oxidation, spontaneous (no gene).
- ATP [cytosol] + H2O [cytosol] + Mercury charged 2 [cytosol] -> ADP [cytosol] + H+ [cytosol] + Mercury charged 2 [periplasm] + Phosphate [cytosol]. Mercury (Hg+2) ABC transporter (periplasm), encoded by k79_1174_37.
- Magnesium [periplasm] -> Magnesium [cytosol]. Magnesium (+2) transport in via diffusion, encoded by k79_3845_98 or k79_3959_12.
- ATP [cytosol] + H2O [cytosol] + Magnesium [periplasm] -> ADP [cytosol] + H+ [cytosol] + Magnesium [cytosol] + Phosphate [cytosol]. Magnesium (Mg+2) ABC transporter (ubtake, periplasm) (EC 3.6.3.2), encoded by k79_1667_1 or k79_2312_1 or (k79_3845_98 and k79_4275_3).
- 2 H+ [periplasm] + Sodium [cytosol] -> 2 H+ [cytosol] + Sodium [periplasm]. Sodium proton antiporter (H:NA is 2) (periplasm), encoded by k79_4404_21.
- H+ [periplasm] + Sodium [cytosol] -> H+ [cytosol] + Sodium [periplasm]. Sodium transport out via proton antiport (cytoplasm to periplasm), encoded by k79_35_8 or k79_4404_10 or k79_4426_9 or k79_708_1 or k79_949_1.
- Ammonium [periplasm] <-> Ammonium [cytosol]. Ammonia reversible transport (periplasm), spontaneous (no gene).
- H+ [periplasm] + Nitrite [periplasm] -> H+ [cytosol] + Nitrite [cytosol]. Nitrite transport in via proton symport, reversible (periplasm), encoded by k79_2331_3.
- O2 [periplasm] <-> O2 [cytosol]. O2 transport via diffusion (periplasm), spontaneous (no gene).
- Phosphate [cytosol] -> Phosphate [periplasm]. Phosphate export via facillated diffusion (periplasm), encoded by k79_3403_13.
- ATP [cytosol] + H2O [cytosol] + Phosphate [periplasm] -> ADP [cytosol] + H+ [cytosol] + 2 Phosphate [cytosol]. Phosphate transport via ABC system (uptake, periplasm) (EC 3.6.3.27), encoded by (k79_3820_2 and k79_606_48 and k79_606_49) or (k79_3820_2 and k79_606_49 and k79_610_37) or (k79_606_49 and k79_606_50 and k79_606_51) or (k79_3820_2 and k79_606_48 and k79_606_49 and k79_606_50) or (k79_606_48 and k79_606_49 and k79_606_50 and k79_606_51).
- H+ [periplasm] + Salmochelin-S2-Fe-III [extracellular space] -> H+ [cytosol] + Salmochelin-S2-Fe-III [periplasm]. Salmochelin s2 Fe III import, encoded by k79_610_5.
- ATP [cytosol] + H2O [cytosol] + Salmochelin-S2-Fe-III [periplasm] -> ADP [cytosol] + H+ [cytosol] + Phosphate [cytosol] + Salmochelin-S2-Fe-III [cytosol]. Salmochelin s2 Fe III transport via ABC system periplasm, encoded by (k79_297_2 and k79_629_85) or (k79_2869_18 and k79_297_2 and k79_629_85) or (k79_297_2 and k79_4207_2 and k79_47_15).
- FADH2 + 2 Salmochelin-S2-Fe-III -> FAD + 2 Fe2+ + 4 H+ + 2 Salmochelin-S2 in the cytosol. Salmochelin s2 Fe III reduction and offloading, no gene assigned.
- H2O + Salmochelin-S2 -> Salmochelin-S1 + Salmochelin-SX in the cytosol. Salmochelin s2 hydrolase, no gene assigned.
- H2O + Salmochelin-S1 -> 2,3-dihydroxybenzoylserine + Salmochelin-SX + H+ in the cytosol. Salmochelin s1 hydrolase, no gene assigned.
- ATP [cytosol] + H2O [cytosol] + Salmochelin-S4-Fe-III [periplasm] -> ADP [cytosol] + H+ [cytosol] + Phosphate [cytosol] + Salmochelin-S4-Fe-III [cytosol]. Salmochelin S4 Fe III transport via ABC system periplasm, encoded by (k79_297_2 and k79_629_85) or (k79_2869_18 and k79_297_2 and k79_629_85) or (k79_297_2 and k79_4207_2 and k79_47_15).
- FADH2 + 2 Salmochelin-S4-Fe-III -> FAD + 2 Fe2+ + 4 H+ + 2 Salmochelin-S4 in the cytosol. Salmochelin S4 Fe III reduction Fe III unloading, no gene assigned.
- H+ [periplasm] + Salmochelin-S4 [periplasm] -> H+ [cytosol] + Salmochelin-S4 [extracellular space]. Salmochelin S4 transport secretion periplasm, no gene assigned.
- Selenite [extracellular space] <-> Selenite [cytosol]. Selenite transport via diffusion, cytosol, no gene assigned.
- ATP [cytosol] + H2O [cytosol] + Selenate [periplasm] -> ADP [cytosol] + H+ [cytosol] + Phosphate [cytosol] + Selenate [cytosol]. Selenatenate transport via ABC system (periplasm), encoded by k79_54_5 or k79_629_224 or (k79_1386_2 and k79_912_2) or (k79_4142_2 and k79_912_2).
- Menaquinol 8 + Selenate -> H2O + Menaquinone 8 + Selenite in the cytosol. Selenate reductase, encoded by k79_1991_1.
- Selenate [extracellular space] <-> Selenate [cytosol]. SELt, no gene assigned.
- 2 H+ [periplasm] + Selenate [periplasm] -> 2 H+ [cytosol] + Selenate [cytosol]. Selenate transport via proton symport (periplasm), encoded by k79_629_224.
- ATP [cytosol] + H2O [cytosol] + Selenite [periplasm] -> ADP [cytosol] + H+ [cytosol] + Phosphate [cytosol] + Selenite [cytosol]. Selenite ABC transporter (periplasm), encoded by k79_629_224.
- H+ [periplasm] + Selenite [periplasm] -> H+ [cytosol] + Selenite [cytosol]. Selenite transport via proton symport (periplasm), encoded by k79_629_224.
- H+ [periplasm] + Sulfate [periplasm] -> H+ [cytosol] + Sulfate [cytosol]. Sulfate transport in via proton symport (periplasm to cytoplasm), encoded by k79_1615_34.
- ATP [cytosol] + H2O [cytosol] + Sulfate [periplasm] -> ADP [cytosol] + H+ [cytosol] + Phosphate [cytosol] + Sulfate [cytosol]. Sulfate transport via ABC system (periplasm) (EC 3.6.3.25), encoded by k79_111_123 or k79_1545_1 or k79_4189_2 or k79_54_5 or k79_629_224 or (k79_2758_1 and k79_54_5) or (k79_610_36 and k79_629_224).
- ATP [cytosol] + H2O [cytosol] + Thiosulfate [periplasm] -> ADP [cytosol] + H+ [cytosol] + Phosphate [cytosol] + Thiosulfate [cytosol]. Thiosulfate transport via ABC system (periplasm) (EC 3.6.3.25), encoded by k79_111_123 or k79_4189_2 or k79_54_5 or k79_629_224 or (k79_2758_1 and k79_54_5) or (k79_610_36 and k79_629_224).
- ATP [cytosol] + Cadmium [cytosol] + H2O [cytosol] -> ADP [cytosol] + Cadmium [periplasm] + H+ [cytosol] + Phosphate [cytosol]. Cadmium (Cd+2) ABC transporter (periplasm) (EC 3.6.3.3, 3.6.3.46), encoded by k79_1174_37.
- Cadmium [periplasm] -> Cadmium [cytosol]. Cadmium (+2) transport in via permease (no H+), no gene assigned.
- Cadmium [cytosol] + H+ [periplasm] -> Cadmium [periplasm] + H+ [cytosol]. Cadmium (Cd+2) transport out via proton antiport (periplasm), encoded by k79_4062_2.
- 2 Chloride [cytosol] + H+ [periplasm] -> 2 Chloride [periplasm] + H+ [cytosol]. Chloride transport out via proton antiport (2:1) (periplasm), encoded by k79_779_16.
- Chloride [periplasm] -> Chloride [cytosol]. Chloride ion transport in via diffusion (periplasm), no gene assigned.
- ATP [cytosol] + Co2+ [cytosol] + H2O [cytosol] -> ADP [cytosol] + Co2+ [periplasm] + H+ [cytosol] + Phosphate [cytosol]. Cobalt (Co+2) ABC transporter (periplasm), encoded by k79_1174_37 or k79_133_4 or (k79_2266_1 and k79_2420_2 and k79_2913_1 and k79_641_1).
- Co2+ [periplasm] -> Co2+ [cytosol]. Cobalt transport in via permease (no H+), encoded by k79_3959_12.
- Co2+ [cytosol] + H+ [periplasm] -> Co2+ [periplasm] + H+ [cytosol]. Cobalt (Co+2) transport out via proton antiport (periplasm), encoded by k79_4062_2.
- ATP [cytosol] + Co2+ [periplasm] + H2O [cytosol] -> ADP [cytosol] + Co2+ [cytosol] + H+ [cytosol] + Phosphate [cytosol]. Cobalt II transport via ABC system periplasm I, encoded by (k79_2266_1 and k79_3690_1) or (k79_2266_1 and k79_3690_2) or (k79_2266_1 and k79_2420_2 and k79_2913_1 and k79_641_1).
- ATP [cytosol] + H2O [cytosol] + Potassium [periplasm] -> ADP [cytosol] + H+ [cytosol] + Potassium [cytosol] + Phosphate [cytosol]. Potassium ABC transporter (periplasm) (EC 3.6.3.10, 3.6.3.12), encoded by (k79_1319_1 and k79_1319_2) or (k79_1319_1 and k79_1319_2 and k79_607_1).
- H+ [periplasm] + Potassium [cytosol] -> H+ [cytosol] + Potassium [periplasm]. Potassium transport out via proton antiport (periplasm), encoded by k79_2109_25 or k79_328_58 or k79_35_8 or k79_4404_10 or k79_4426_9.
- H+ [periplasm] + Potassium [periplasm] -> H+ [cytosol] + Potassium [cytosol]. Potassium transport in via proton symport (periplasm), encoded by k79_129_25 or k79_4261_8 or (k79_3158_4 and k79_4261_8) or (k79_4261_7 and k79_4261_8) or (k79_1235_4 and k79_4261_7 and k79_4261_8) or (k79_3158_4 and k79_4261_7 and k79_4261_8).
- H+ [periplasm] + Manganese [cytosol] -> H+ [cytosol] + Manganese [periplasm]. Manganese (Mn+2) transport out via proton antiport (periplasm), encoded by k79_4062_2.
- ATP [cytosol] + H2O [cytosol] + Manganese [periplasm] -> ADP [cytosol] + H+ [cytosol] + Manganese [cytosol] + Phosphate [cytosol]. Manganese Mn2 transport via ABC system periplasm (EC 3.6.3.35), encoded by (k79_1498_4 and k79_631_1) or (k79_631_1 and k79_779_34) or (k79_1498_3 and k79_1498_4 and k79_3506_31) or (k79_1498_3 and k79_1498_4 and k79_631_1) or (k79_1498_3 and k79_3506_31 and k79_610_2).
- ATP [cytosol] + H2O [cytosol] + Nickel [cytosol] -> ADP [cytosol] + H+ [cytosol] + Nickel [periplasm] + Phosphate [cytosol]. Nickle (Ni+2) ABC transporter (periplasm) (EC 3.6.3.24), encoded by k79_1174_37 or k79_4240_6 or k79_4240_7.
- Nickel [periplasm] -> Nickel [cytosol]. Nickel (+2) transport in via permease (no H+), encoded by k79_3959_12.
- H+ [periplasm] + Nickel [cytosol] -> H+ [cytosol] + Nickel [periplasm]. Nickle (Ni+2) transport out via proton antiport (periplasm), encoded by k79_4062_2.
- ATP [cytosol] + H2O [cytosol] + Nickel [periplasm] -> ADP [cytosol] + H+ [cytosol] + Nickel [cytosol] + Phosphate [cytosol]. Nickel transport via ABC system (uptake, periplasm) (EC 3.6.3.24), encoded by k79_1667_1 or k79_3690_2 or (k79_292_1 and k79_3299_2 and k79_3835_2) or (k79_2266_1 and k79_2420_2 and k79_2913_1 and k79_641_1) or (k79_2537_2 and k79_2648_1 and k79_3752_3 and k79_4240_6 and k79_4240_7) or (k79_2648_1 and k79_292_3 and k79_3158_3 and k79_4240_7 and k79_4240_8) or (k79_2648_1 and k79_292_3 and k79_3158_3 and k79_4240_7 and k79_662_2).
- ATP [cytosol] + H2O [cytosol] + Zinc [cytosol] -> ADP [cytosol] + H+ [cytosol] + Phosphate [cytosol] + Zinc [periplasm]. Zinc (Zn+2) ABC transporter, efflux (periplasm) (EC 3.6.3.5), encoded by k79_1174_37 or k79_133_4.
- ATP [cytosol] + H2O [cytosol] + Zinc [periplasm] -> ADP [cytosol] + H+ [cytosol] + Phosphate [cytosol] + Zinc [cytosol]. Zinc (Zn+2) transport via ABC system (periplasm) (EC 3.6.3.5), encoded by k79_1498_3 or k79_3506_32 or (k79_1498_3 and k79_1498_4) or (k79_1498_3 and k79_3506_32) or (k79_631_1 and k79_779_34) or (k79_1498_3 and k79_1498_4 and k79_631_1) or (k79_3506_31 and k79_3506_32 and k79_631_1).
- H+ [periplasm] + Zinc [cytosol] -> H+ [cytosol] + Zinc [periplasm]. Zinc (Zn+2) transport out via proton antiport (periplasm), encoded by k79_4062_2.

Subsystem: Inorganic Ion Transport and Metabolism